One subsystem of GCA_900106755.1 (dienerlab/2026_strain_course), a genome-scale metabolic model of an organism or community that the file does not name: 3 reactions and 4 genes.

1. ATP:L-aspartate 4-phosphotransferase, EC 2.7.2.4
   ATP + L-Aspartate ⇌ ADP + 4-Phospho-L-aspartate  (cytosol)
   Genes: FNNN01000013_1_124 or FNNN01000024_1_64

2. L-Aspartate-4-semialdehyde:NADP+ oxidoreductase (phosphorylating), EC 1.2.1.11
   Phosphate + NADP + L-Aspartate4-semialdehyde ⇌ H+ + NADPH + 4-Phospho-L-aspartate  (cytosol)
   Genes: FNNN01000009_1_83

3. L-Aspartate-4-semialdehyde hydro-lyase (adding pyruvate and cyclizing), EC 4.3.3.7
   Pyruvate + L-Aspartate4-semialdehyde → H+ + H2O + (2S,4S)-4-Hydroxy-2,3,4,5-tetrahydrodipicolinate  (cytosol)
   Genes: FNNN01000011_1_79

Genes: FNNN01000013_1_124, FNNN01000024_1_64, FNNN01000009_1_83, FNNN01000011_1_79

Subsystem: dipicolinate biosynthesis